Pathway: Exopolysaccharide biosynthesis - Staphylococcus aureus subsp. aureus T0131 (MRSA)
KEGG pathway sut00543
Organism: Staphylococcus aureus subsp. aureus T0131 (MRSA) (Prokaryotes > Bacteria > Bacilli > Staphylococcus)
The steps and any description are KEGG's general ones. This genome's genes are matched to them by orthology.
Class: Metabolism > Glycan biosynthesis and metabolism

Extracellular polysaccharides or exopolysaccharides (EPS) are diverse macromolecules synthesized by microorganisms and secreted into the surrounding environment. Major parts of biofilms for bacterial communities are formed by exopolysaccharides, such as colonic acid, alginate, Psl polysaccharide, poly-N-acetyl-glucosamine and vibrio polysaccharide. Other examples of EPSs include amylovoran and stewartan in plant-pathogenic bacteria, as well as industrially used xanthan.

Genes
* SAT0131_00819: Lipophilic regulator protein [K02851; EC 2.7.8.33, 2.7.8.35]
* SAT0131_02945: Poly-beta-1,6-N-acetyl-D-glucosamine synthase [K11936; EC 2.4.1.-]
* SAT0131_00581: Serine acetyltransferase [K00640; EC 2.3.1.30]
